Sulfur metabolism in an organism or community that the file does not name
Subsystem of SRR9275163.asm1 (Gibbons-Lab/2021_microbiome_course_data), a genome-scale metabolic model of an organism or community that the file does not name. It holds 3 reactions and 1 gene.
The model file names no subsystems; reactions are grouped by the subsystem or pathway that their identifiers have in BiGG, VMH, KEGG or MetaCyc, so a group may be only a fragment of its pathway.

1. Adenosine 5'-phosphosulfate reductase; (APSR), EC 1.8.4.10
   Adenosine 5'-phosphosulfate + Reduced thioredoxin → AMP + 2 H+ + Sulfite + Oxidized thioredoxin  (cytosol)
   Genes: k141_13_23

2. Metanesulfonate reductase  NADPH2 (MSULR), EC 1.8.2.2
   Methanethiol + 3 H2O + 3 NADP+ ⇌ 4 H+ + Methanesulfonate + 3 NADPH  (cytosol)

3. PAPSSH, EC 3.6.2.2
   2 H+ + Adenosine 3',5'-bisphosphate + Sulfate ⇌ H2O + 3'-Phosphoadenylyl sulfate  (cytosol)